One subsystem of AGORA2 Enterococcus faecalis B1618, a genome-scale metabolic model of Enterococcus faecalis B1618, version 2.01: 11 reactions and 9 genes.

- ATP + NAD+ -> ADP + H+ + NADP+ in the cytosol. NAD Kinase (EC 2.7.1.23), encoded by S9A_RS16560.
- dTTP + NAD+ -> dTDP + H+ + NADP+ in the cytosol. NAD kinase (dTTP) (EC 2.7.1.23), encoded by S9A_RS16560.
- Hydrogen peroxide + H+ + NADH -> 2 H2O + NAD+ in the cytosol. NADH peroxidase, encoded by S9A_RS13460.
- phosphate + N-Ribosylnicotinamide <-> H+ + Nicotinamide + alpha-D-Ribose 1-phosphate in the cytosol. Purine-Nucleoside Phosphorylase (EC 2.4.2.-, 2.4.2.1), encoded by (S9A_RS04835 or S9A_RS04840) or S9A_RS04835.
- H2O + Nicotinamide -> Nicotinate + Ammonium in the cytosol. nicotinamidase (EC 3.5.1.19), encoded by S9A_RS19350.
- H+ + Nicotinate + 5-Phospho-alpha-D-ribose 1-diphosphate -> Nicotinate D-ribonucleotide + Diphosphate in the cytosol. NAPRTase (EC 2.4.2.11), encoded by S9A_RS16360.
- ATP + H+ + Nicotinate D-ribonucleotide -> Deamino-NAD+ + Diphosphate in the cytosol. Nicotinate-Nucleotide Adenylyltransferase (EC 2.7.7.1, 2.7.7.18), encoded by 1157346.3.2650_4.peg.
- ATP + Deamino-NAD+ + Ammonium -> AMP + H+ + NAD+ + Diphosphate in the cytosol. NAD synthase (nh3) (EC 6.3.1.5, 6.3.5.1), encoded by 1157346.3.2422.peg.
- 5,6-Dimethylbenzimidazole + Nicotinate D-ribonucleotide -> N1-(5-Phospho-alpha-D-ribosyl)-5,6-dimethylbenzimidazole + H+ + Nicotinate in the cytosol. Nicotinate-nucleotide dimethylbenzimidazole phosphoribosyltransferase (EC 2.4.2.21), no gene assigned.
- H+ + Nicotinate + alpha-D-Ribose 1-phosphate <-> Nicotinate D-ribonucleoside + phosphate in the cytosol. nucleotide phosphatase (EC 2.4.2.1), encoded by S9A_RS04840 or S9A_RS04835.
- H2O + Nicotinate D-ribonucleotide -> Nicotinate D-ribonucleoside + phosphate in the cytosol. Nicotinate D-Ribonucleotide Phosphohydrolase (EC 3.1.3.-, 3.1.3.5), encoded by S9A_RS04460.

Genes: S9A_RS16560, 1157346.3.2422.peg, S9A_RS16360, S9A_RS19350, 1157346.3.2650_4.peg, S9A_RS04840, S9A_RS04835, S9A_RS13460, S9A_RS04460

Subsystem: NAD metabolism